One subsystem of blankName (JBiaggi/GECKO), a genome-scale metabolic model of Yarrowia lipolytica CLIB122: 5 reactions and 2 genes.

1. hydroxymethylglutaryl CoA synthase
   acetoacetyl-CoA + H2O + acetyl-CoA + 2.47485 prot_Q6BZW0 → H+_p+1 + 3-hydroxy-3-methylglutaryl-CoA + coenzyme A  (cytoplasm)
   Genes: YALI0F30481g

2. hydroxymethylglutaryl CoA synthase
   acetoacetyl-CoA [mitochondrion] + H2O [mitochondrion] + acetyl-CoA [mitochondrion] + 2.47485 prot_Q6BZW0 [cytoplasm] → H+_p+1 [mitochondrion] + 3-hydroxy-3-methylglutaryl-CoA [mitochondrion] + coenzyme A [mitochondrion]
   Genes: YALI0F30481g

3. hydroxymethylglutaryl-CoA lyase
   3-hydroxy-3-methylglutaryl-CoA [mitochondrion] + 0.834667 prot_standard [cytoplasm] → acetoacetate [mitochondrion] + acetyl-CoA [mitochondrion]

4. succinyl-CoA:acetoacetate CoA-transferase
   succinyl-CoA [mitochondrion] + acetoacetate [mitochondrion] + 3.15348 prot_Q6C7A4 [cytoplasm] → acetoacetyl-CoA [mitochondrion] + succinate [mitochondrion]
   Genes: YALI0E02398g

5. succinyl-CoA:acetoacetate CoA-transferase (reversible)
   acetoacetyl-CoA [mitochondrion] + succinate [mitochondrion] + 1.86904 prot_Q6C7A4 [cytoplasm] → succinyl-CoA [mitochondrion] + acetoacetate [mitochondrion]
   Genes: YALI0E02398g

Genes: YALI0F30481g, YALI0E02398g

Subsystem: Synthesis and degradation of ketone bodies